One subsystem of Model Exported from COBRA Toolbox (hongzhonglu/yeast_GEM_multi_omics_analysis), a genome-scale metabolic model of Saccharomyces cerevisiae S288C: 6 reactions and 2 genes.

1. bicarbonate formation
   carbon dioxide + H2O ⇌ bicarbonate + H+  (cytoplasm)

2. bicarbonate formation
   carbon dioxide + H2O ⇌ bicarbonate + H+  (cytoplasm)

3. bicarbonate formation
   carbon dioxide + H2O ⇌ bicarbonate + H+  (cytoplasm)
   Genes: NCE103

4. bicarbonate formation
   carbon dioxide + H2O ⇌ bicarbonate + H+  (cytoplasm)

5. nitric oxide, NADH2:oxygen oxidoreductase
   NADH + 2 oxygen + 2 nitric oxide → H+ + NAD + 2 nitrate  (cytoplasm)
   Genes: YHB1
   Note: added after new annotation (PR #142) | MetaNetX ID curated (PR #220) | KEGG ID curated (PR #220)

6. nitric oxide, NADPH2:oxygen oxidoreductase
   NADPH + 2 oxygen + 2 nitric oxide → H+ + NADP(+) + 2 nitrate  (cytoplasm)
   Genes: YHB1
   Note: added after new annotation (PR #142)

Subsystem: Nitrogen metabolism